Reactions with no subsystem in Porphyromonas gingivalis ATCC 33277 (part 1 of 2)
Subsystem of KBase model GCF_000010505.1, a genome-scale metabolic model of Porphyromonas gingivalis ATCC 33277. It holds 196 reactions and 132 genes.

- ATP + CoA + fa6 → PPi + AMP + fa6coa in the cytosol. FACOAL160(ISO) (EC 6.2.1.3), encoded by PGN_RS08255 and PGN_RS05980.
- fa6coa + 1-isohexadecanoyl-sn-glycerol 3-phosphate → CoA + H+ + 1,2-diisohexadecanoyl-sn-glycerol 3-phosphate in the cytosol. isohexadecanoyl-1-acylglycerol-3-phosphate O-acyltransferase (EC 2.3.1.51), encoded by PGN_RS06600.
- CTP + 1,2-diisohexadecanoyl-sn-glycerol 3-phosphate ⇌ PPi + H+ + CDP-1,2-diisohexadecanoylglycerol in the cytosol. isohexadecanoyl-phosphatidate cytidylyltransferase (EC 2.7.7.41), encoded by PGN_RS00195.
- L-Serine + CDP-1,2-diisohexadecanoylglycerol → CMP + 2 H+ + Diisohexadecanoylphosphatidylserine in the cytosol. isohexadecanoyl-CDPdiacylglycerol-serine O-phosphatidyltransferase (EC 2.7.8.8), encoded by pssA [PGN_RS04720].
- 2 H+ + Diisohexadecanoylphosphatidylserine ⇌ CO2 + Diisohexadecanoylphosphatidylethanolamine in the cytosol. isohexadecanoyl-phosphatidylserine decarboxylase (EC 4.1.1.65), encoded by PGN_RS04715.
- CoA + 2 H+ + 14-methyl-pentadecanoyl-ACP ⇌ fa6coa + ACP in the cytosol. 14-methyl-pentadecanoyl-ACP:[acyl-carrier-protein] transferase (EC 2.3.1.0), encoded by fabD [PGN_RS01210].
- CoA + Myristoyl-ACP ⇌ Myristoyl-CoA + ACP in the cytosol. [Acyl-carrier-protein] acetyltransferase, encoded by fabD [PGN_RS01210].
- H+ + Myristoyl-CoA + 1-tetradecanoyl-sn-glycerol 3-phosphate → CoA + 1,2-ditetradecanoyl-sn-glycerol 3-phosphate in the cytosol. myristoyl-1-acylglycerol-3-phosphate O-acyltransferase (EC 2.3.1.51), encoded by PGN_RS06600.
- CoA + H+ + Octodecanoyl-ACP ⇌ strcoa + ACP in the cytosol. stearyl-ACP:[acyl-carrier-protein] transferase (EC 2.3.1.3), encoded by fabD [PGN_RS01210].
- H+ + strcoa + 1-octadecanoyl-sn-glycerol 3-phosphate → CoA + 1,2-dioctadecanoyl-sn-glycerol 3-phosphate in the cytosol. stearoyl-1-acylglycerol-3-phosphate O-acyltransferase (EC 2.3.1.51), encoded by PGN_RS06600.
- CoA + 2 H+ + 13-methyl-tetra-decanoyl-ACP ⇌ fa3coa + ACP in the cytosol. 13-methyl-tetra-decanoyl-ACP:[acyl-carrier-protein] transferase (EC 2.3.1.0), encoded by fabD [PGN_RS01210].
- fa3coa + 1-isopentadecanoyl-sn-glycerol 3-phosphate → CoA + H+ + 1,2-diisopentadecanoyl-sn-glycerol 3-phosphate in the cytosol. isopentadecanoyl-1-acylglycerol-3-phosphate O-acyltransferase (EC 2.3.1.51), encoded by PGN_RS06600.
- CTP + 1,2-diisopentadecanoyl-sn-glycerol 3-phosphate ⇌ PPi + H+ + CDP-1,2-diisopentadecanoylglycerol in the cytosol. isopentadecanoyl-phosphatidate cytidylyltransferase (EC 2.7.7.41), encoded by PGN_RS00195.
- L-Serine + CDP-1,2-diisopentadecanoylglycerol → CMP + 2 H+ + Diisopentadecanoylphosphatidylserine in the cytosol. isopentadecanoyl-CDPdiacylglycerol-serine O-phosphatidyltransferase (EC 2.7.8.8), encoded by pssA [PGN_RS04720].
- 2 H+ + Diisopentadecanoylphosphatidylserine ⇌ CO2 + Diisopentadecanoylphosphatidylethanolamine in the cytosol. isopentadecanoyl-phosphatidylserine decarboxylase (EC 4.1.1.65), encoded by PGN_RS04715.
- 2-Methylbutyryl-CoA + ACP ⇌ CoA + H+ + 2-methylbutyryl-ACP in the cytosol. 2-methylbutanoyl-CoA:[acyl-carrier-protein] transferase (EC 2.3.1.0), encoded by fabD [PGN_RS01210].
- Malonyl-acyl-carrierprotein- + 2-methylbutyryl-ACP → CO2 + ACP + 4-methyl-3-oxo-hexanoyl-ACP in the cytosol. 4-methyl-3-oxo-hexanoyl-ACP:malonyl-[acyl-carrier-protein] C-acyltransferase (decarboxylating) (EC 2.3.1.0), encoded by fabF [PGN_RS08105] and PGN_RS00875.
- Isobutyryl-CoA + ACP ⇌ CoA + H+ + isobutyryl-ACP in the cytosol. 2-methylpropionyl-CoA:[acyl-carrier-protein] transferase (EC 2.3.1.0), encoded by fabD [PGN_RS01210].
- Malonyl-acyl-carrierprotein- + isobutyryl-ACP → CO2 + ACP + 4-methyl-3-oxo-pentanoyl-ACP in the cytosol. 2-methylpropionyl-ACP:malonyl-[acyl-carrier-protein] C-acyltransferase (decarboxylating) (EC 2.3.1.0), encoded by fabF [PGN_RS08105] and PGN_RS00875.
- CoA + 2 H+ + 14-methyl-hexa-decanoyl-ACP ⇌ fa12coa + ACP in the cytosol. 14-methyl-hexa-decanoyl-ACP:[acyl-carrier-protein] transferase (EC 2.3.1.0), encoded by fabD [PGN_RS01210].
- fa12coa + 1-anteisoheptadecanoyl-sn-glycerol 3-phosphate → CoA + H+ + 1,2-dianteisoheptadecanoyl-sn-glycerol 3-phosphate in the cytosol. anteisoheptadecanoyl-1-acylglycerol-3-phosphate O-acyltransferase (EC 2.3.1.51), encoded by PGN_RS06600.
- CTP + 1,2-dianteisoheptadecanoyl-sn-glycerol 3-phosphate ⇌ PPi + H+ + CDP-1,2-dianteisoheptadecanoylglycerol in the cytosol. anteisoheptadecanoyl-phosphatidate cytidylyltransferase (EC 2.7.7.41), encoded by PGN_RS00195.
- L-Serine + CDP-1,2-dianteisoheptadecanoylglycerol → CMP + 2 H+ + Dianteisoheptadecanoylphosphatidylserine in the cytosol. anteisoheptadecanoyl-CDPdiacylglycerol-serine O-phosphatidyltransferase (EC 2.7.8.8), encoded by pssA [PGN_RS04720].
- 2 H+ + Dianteisoheptadecanoylphosphatidylserine ⇌ CO2 + Dianteisoheptadecanoylphosphatidylethanolamine in the cytosol. anteisoheptadecanoyl-phosphatidylserine decarboxylase (EC 4.1.1.65), encoded by PGN_RS04715.
- 35.5403 H2O + 40.1102 ATP + 0.00309647 NAD + 0.00309647 NADP + 0.00309647 CoA + 0.00309647 FAD + 0.00309647 Pyridoxal phosphate + 0.00309647 S-Adenosyl-L-methionine + 0.219088 L-Glutamate + 0.00309647 Heme + 0.00309647 Mn2+ + 0.50987 Glycine + 0.00309647 Zn2+ + 0.427934 L-Alanine + 0.135407 GTP + 0.285438 L-Lysine + 0.200831 L-Aspartate + 0.00309647 GSH + 0.00309647 Sulfate + 0.246697 L-Arginine + 0.0841036 CTP + 0.219088 L-Glutamine + 0.179456 L-Serine + 0.00309647 TPP + 0.00309647 Cu2+ + 0.127801 L-Methionine + 0.0908319 UTP + 0.00309647 Ca2+ + 0.0472019 L-Tryptophan + 0.154519 L-Phenylalanine + 0.120677 L-Tyrosine + 0.0761465 L-Cysteine + 0.00309647 Tetrahydrofolate + 0.00309647 Cl- + 0.375389 L-Leucine + 0.0165336 dATP + 0.00309647 Putrescine + 0.0792636 L-Histidine + 0.184355 L-Proline + 0.200831 L-Asparagine + 0.00309647 Co2+ + 0.352233 L-Valine + 0.211073 L-Threonine + 0.00309647 Calomide + 0.00309647 10-Formyltetrahydrofolate + 0.00309647 K+ + 0.00309647 Riboflavin + 0.0155083 dGTP + 0.00309647 Mg + 0.00309647 Spermidine + 0.241799 L-Isoleucine + 0.00309647 5-Methyltetrahydrofolate + 0.0155083 dCTP + 0.0165336 TTP + 0.00309647 Siroheme + 0.0250106 Bactoprenyl diphosphate + 0.00309647 Fe2+ + 0.00309647 fe3 + 0.00309647 ACP + 0.00309647 2-Demethylmenaquinone 8 + 0.0250106 core oligosaccharide lipid A + 0.00309647 Menaquinone 8 + 0.010648 phosphatidylethanolamine dioctadecanoyl + 0.010648 Phosphatidylglycerol dioctadecanoyl + 0.00309647 Ubiquinone-8 + 0.0250106 Peptidoglycan polymer (n subunits) + 0.010648 Diisoheptadecanoylphosphatidylethanolamine + 0.010648 Dianteisoheptadecanoylphosphatidylethanolamine + 0.010648 Diisoheptadecanoylphosphatidylglycerol + 0.010648 Dianteisoheptadecanoylphosphatidylglycerol + 0.010648 Stearoylcardiolipin (B. subtilis) + 0.010648 Isoheptadecanoylcardiolipin (B. subtilis) + 0.010648 Anteisoheptadecanoylcardiolipin (B. subtilis) + Protein biosynthesis + DNA replication + RNA transcription → 40 ADP + 39.9969 Phosphate + 0.484602 PPi + 40 H+ + 0.00309647 Dimethylbenzimidazole + 0.00309647 Cobinamide + Biomass + 0.00309647 apo-ACP + 0.0250106 Peptidoglycan polymer (n-1 subunits) in the cytosol. GramNegativeBiomass auto biomass, no gene assigned.
- Undecaprenyl-diphospho-N-acetylmuramoyl--N-acetylglucosamine-L-ala-D-glu-meso-2-6-diaminopimeloyl-D-ala-D-ala + Peptidoglycan polymer (n-1 subunits) → Bactoprenyl diphosphate + Peptidoglycan polymer (n subunits) in the cytosol. Peptidoglycan subunit synthesis, no gene assigned.
- Glycerol-3-phosphate + CDP-1,2-dianteisoheptadecanoylglycerol → CMP + Dianteisoheptadecanoylphosphatidylglycerophosphate in the cytosol. anteisoheptadecanoyl-CDPdiacylglycerol:sn-glycerol-3-phosphate 3-phosphatidyltransferase (EC 2.7.8.5), no gene assigned.
- H2O + Dianteisoheptadecanoylphosphatidylglycerophosphate → Phosphate + H+ + Dianteisoheptadecanoylphosphatidylglycerol in the cytosol. anteisoheptadecanoyl-Phosphatidylglycerophosphate phosphohydrolase (EC 3.1.3.27), no gene assigned.
- 2 Dianteisoheptadecanoylphosphatidylglycerol ⇌ Glycerol + Anteisoheptadecanoylcardiolipin (B. subtilis) in the cytosol. anteisoheptadecanoyl-cardiolipin synthase, encoded by cls [PGN_RS02240].
- 2 Phosphatidylglycerol dioctadecanoyl ⇌ Glycerol + Stearoylcardiolipin (B. subtilis) in the cytosol. stearoyl-cardiolipin synthase, encoded by cls [PGN_RS02240].
- 2 Diisoheptadecanoylphosphatidylglycerol ⇌ Glycerol + Isoheptadecanoylcardiolipin (B. subtilis) in the cytosol. isoheptadecanoyl-cardiolipin synthase, encoded by cls [PGN_RS02240].
- 2 Phosphatidylglycerol ditetradecanoyl ⇌ Glycerol + Myristoylcardiolipin (B. subtilis) in the cytosol. myristoyl-cardiolipin synthase, encoded by cls [PGN_RS02240].
- 2 Diisohexadecanoylphosphatidylglycerol ⇌ Glycerol + Isohexadecanoylcardiolipin (B. subtilis) in the cytosol. isohexadecanoyl-cardiolipin synthase, encoded by cls [PGN_RS02240].
- 2 Diisopentadecanoylphosphatidylglycerol ⇌ Glycerol + Isopentadecanoylcardiolipin (B. subtilis) in the cytosol. isopentadecanoyl-cardiolipin synthase, encoded by cls [PGN_RS02240].
- 2 Phosphatidylglycerol dihexadecanoyl ⇌ Glycerol + Palmitoylcardiolipin (B. subtilis) in the cytosol. palmitoyl-cardiolipin synthase, encoded by cls [PGN_RS02240].
- 2 Diisotetradecanoylphosphatidylglycerol ⇌ Glycerol + Isotetradecanoylcardiolipin (B. subtilis) in the cytosol. isotetradecanoyl-cardiolipin synthase, encoded by cls [PGN_RS02240].
- 2 Dianteisopentadecanoylphosphatidylglycerol ⇌ Glycerol + Anteisopentadecanoylcardiolipin (B. subtilis) in the cytosol. anteisopentadecanoyl-cardiolipin synthase, encoded by cls [PGN_RS02240].
- Glycerol-3-phosphate + fa12coa → CoA + 1-anteisoheptadecanoyl-sn-glycerol 3-phosphate in the cytosol. anteisoheptadecanoyl-glycerol-3-phosphate O-acyltransferase (EC 2.3.1.15), no gene assigned.
- CoA + 2 H+ + 12-methyl-tetra-decanoyl-ACP ⇌ fa4coa + ACP in the cytosol. 12-methyl-tetra-decanoyl-ACP:[acyl-carrier-protein] transferase (EC 2.3.1.0), encoded by fabD [PGN_RS01210].
- fa4coa + 1-anteisopentadecanoyl-sn-glycerol 3-phosphate → CoA + H+ + 1,2-dianteisopentadecanoyl-sn-glycerol 3-phosphate in the cytosol. anteisopentadecanoyl-1-acylglycerol-3-phosphate O-acyltransferase (EC 2.3.1.51), encoded by PGN_RS06600.
- CTP + 1,2-dianteisopentadecanoyl-sn-glycerol 3-phosphate ⇌ PPi + H+ + CDP-1,2-dianteisopentadecanoylglycerol in the cytosol. anteisopentadecanoyl-phosphatidate cytidylyltransferase (EC 2.7.7.41), encoded by PGN_RS00195.
- L-Serine + CDP-1,2-dianteisopentadecanoylglycerol → CMP + 2 H+ + Dianteisopentadecanoylphosphatidylserine in the cytosol. anteisopentadecanoyl-CDPdiacylglycerol-serine O-phosphatidyltransferase (EC 2.7.8.8), encoded by pssA [PGN_RS04720].
- 2 H+ + Dianteisopentadecanoylphosphatidylserine ⇌ CO2 + Dianteisopentadecanoylphosphatidylethanolamine in the cytosol. anteisopentadecanoyl-phosphatidylserine decarboxylase (EC 4.1.1.65), encoded by PGN_RS04715.
- CoA + 2 H+ + 12-methyl-tridecanoyl-ACP ⇌ fa1coa + ACP in the cytosol. 12-methyl-tridecanoyl-ACP:[acyl-carrier-protein] transferase (EC 2.3.1.0), encoded by fabD [PGN_RS01210].
- fa1coa + 1-isotetradecanoyl-sn-glycerol 3-phosphate → CoA + H+ + 1,2-diisotetradecanoyl-sn-glycerol 3-phosphate in the cytosol. isotetradecanoyl-1-acylglycerol-3-phosphate O-acyltransferase (EC 2.3.1.51), encoded by PGN_RS06600.
- CTP + 1,2-diisotetradecanoyl-sn-glycerol 3-phosphate ⇌ PPi + H+ + CDP-1,2-diisotetradecanoylglycerol in the cytosol. isotetradecanoyl-phosphatidate cytidylyltransferase (EC 2.7.7.41), encoded by PGN_RS00195.
- L-Serine + CDP-1,2-diisotetradecanoylglycerol → CMP + 2 H+ + Diisotetradecanoylphosphatidylserine in the cytosol. isotetradecanoyl-CDPdiacylglycerol-serine O-phosphatidyltransferase (EC 2.7.8.8), encoded by pssA [PGN_RS04720].
- 2 H+ + Diisotetradecanoylphosphatidylserine ⇌ CO2 + Diisotetradecanoylphosphatidylethanolamine in the cytosol. isotetradecanoyl-phosphatidylserine decarboxylase (EC 4.1.1.65), encoded by PGN_RS04715.
- CoA + 2 H+ + 15-methyl-hexa-decanoyl-ACP ⇌ fa11coa + ACP in the cytosol. 15-methyl-hexa-decanoyl-ACP:[acyl-carrier-protein] transferase (EC 2.3.1.0), encoded by fabD [PGN_RS01210].
- fa11coa + 1-isoheptadecanoyl-sn-glycerol 3-phosphate → CoA + H+ + 1,2-diisoheptadecanoyl-sn-glycerol 3-phosphate in the cytosol. isoheptadecanoyl-1-acylglycerol-3-phosphate O-acyltransferase (EC 2.3.1.51), encoded by PGN_RS06600.
- CTP + 1,2-diisoheptadecanoyl-sn-glycerol 3-phosphate ⇌ PPi + H+ + CDP-1,2-diisoheptadecanoylglycerol in the cytosol. isoheptadecanoyl-phosphatidate cytidylyltransferase (EC 2.7.7.41), encoded by PGN_RS00195.
- L-Serine + CDP-1,2-diisoheptadecanoylglycerol → CMP + 2 H+ + Diisoheptadecanoylphosphatidylserine in the cytosol. isoheptadecanoyl-CDPdiacylglycerol-serine O-phosphatidyltransferase (EC 2.7.8.8), encoded by pssA [PGN_RS04720].
- 2 H+ + Diisoheptadecanoylphosphatidylserine ⇌ CO2 + Diisoheptadecanoylphosphatidylethanolamine in the cytosol. isoheptadecanoyl-phosphatidylserine decarboxylase (EC 4.1.1.65), encoded by PGN_RS04715.
- Glycerol-3-phosphate + CDP-1,2-diisoheptadecanoylglycerol → CMP + Diisoheptadecanoylphosphatidylglycerophosphate in the cytosol. isoheptadecanoyl-CDPdiacylglycerol:sn-glycerol-3-phosphate 3-phosphatidyltransferase (EC 2.7.8.5), no gene assigned.
- H2O + Diisoheptadecanoylphosphatidylglycerophosphate → Phosphate + H+ + Diisoheptadecanoylphosphatidylglycerol in the cytosol. isoheptadecanoyl-Phosphatidylglycerophosphate phosphohydrolase (EC 3.1.3.27), no gene assigned.
- Glycerol-3-phosphate + fa11coa → CoA + 1-isoheptadecanoyl-sn-glycerol 3-phosphate in the cytosol. isoheptadecanoyl-glycerol-3-phosphate O-acyltransferase (EC 2.3.1.15), no gene assigned.
- Isovaleryl-CoA + ACP ⇌ CoA + H+ + isovaleryl-ACP in the cytosol. 3-methylbutanoyl-CoA:[acyl-carrier-protein] transferase (EC 2.3.1.0), encoded by fabD [PGN_RS01210].
- Malonyl-acyl-carrierprotein- + isovaleryl-ACP → CO2 + ACP + 5-methyl-3-oxo-hexanoyl-ACP in the cytosol. 3-methylbutanoyl-ACP:malonyl-[acyl-carrier-protein] C-acyltransferase (decarboxylating) (EC 2.3.1.0), encoded by fabF [PGN_RS08105] and PGN_RS00875.
- NADPH + H+ + 5-methyl-3-oxo-hexanoyl-ACP ⇌ NADP + 5-methyl-3-hydroxy-hexanoyl-ACP in the cytosol. 5-methyl-3-oxo-hexanoyl-ACP:NADP+ oxidoreductase (EC 1.1.1.0), encoded by fabG [PGN_RS06555].
- 5-methyl-3-hydroxy-hexanoyl-ACP → H2O + 5-methyl-trans-hex-2-enoyl-ACP in the cytosol. 5-methyl-3-hydroxy-hexanoyl-ACP hydro-lyase (EC 4.2.1.0), no gene assigned.
- NADPH + H+ + 5-methyl-trans-hex-2-enoyl-ACP → NADP + 5-methyl-hexanoyl-ACP in the cytosol. 5-methyl-trans-hex-2-enoyl-ACP:NADP+ oxidoreductase (A-specific) (EC 1.3.1.0), no gene assigned.
- Malonyl-acyl-carrierprotein- + 5-methyl-hexanoyl-ACP → CO2 + ACP + 7-methyl-3-oxo-octanoyl-ACP in the cytosol. 5-methyl-hexanoyl-ACP:malonyl-[acyl-carrier-protein] C-acyltransferase (decarboxylating) (EC 2.3.1.0), encoded by fabF [PGN_RS08105] and PGN_RS00875.
- NADPH + H+ + 7-methyl-3-oxo-octanoyl-ACP ⇌ NADP + 7-methyl-3-hydroxy-octanoyl-ACP in the cytosol. 7-methyl-3-oxo-octanoyl-ACP:NADP+ oxidoreductase (EC 1.1.1.0), encoded by fabG [PGN_RS06555].
- 7-methyl-3-hydroxy-octanoyl-ACP → H2O + 7-methyl-trans-oct-2-enoyl-ACP in the cytosol. 7-methyl-3-hydroxy-octanoyl-ACP hydro-lyase (EC 4.2.1.0), no gene assigned.
- NADH + H+ + 7-methyl-trans-oct-2-enoyl-ACP → NAD + 7-methyl-octanoyl-ACP in the cytosol. 7-methyl-trans-oct-2-enoyl-ACP:NAD+ oxidoreductase (A-specific) (EC 1.3.1.0), no gene assigned.
- Malonyl-acyl-carrierprotein- + 7-methyl-octanoyl-ACP → CO2 + ACP + 9-methyl-3-oxo-decanoyl-ACP in the cytosol. 7-methyl-octanoyl-ACP:malonyl-[acyl-carrier-protein] C-acyltransferase (decarboxylating) (EC 2.3.1.0), encoded by fabF [PGN_RS08105] and PGN_RS00875.
- NADPH + H+ + 9-methyl-3-oxo-decanoyl-ACP ⇌ NADP + 9-methyl-3-hydroxy-decanoyl-ACP in the cytosol. 9-methyl-3-oxo-decanoyl-ACP:NADP+ oxidoreductase (EC 1.1.1.0), encoded by fabG [PGN_RS06555].
- 9-methyl-3-hydroxy-decanoyl-ACP → H2O + 9-methyl-trans-dec-2-enoyl-ACP in the cytosol. 9-methyl-3-hydroxy-decanoyl-ACP hydro-lyase (EC 4.2.1.0), no gene assigned.
- NADH + H+ + 9-methyl-trans-dec-2-enoyl-ACP → NAD + 9-methyl-decanoyl-ACP in the cytosol. 9-methyl-trans-dec-2-enoyl-ACP:NAD+ oxidoreductase (A-specific) (EC 1.3.1.0), no gene assigned.
- Malonyl-acyl-carrierprotein- + 9-methyl-decanoyl-ACP → CO2 + ACP + 11-methyl-3-oxo-dodecanoyl-ACP in the cytosol. 9-methyl-decanoyl-ACP:malonyl-[acyl-carrier-protein] C-acyltransferase (decarboxylating) (EC 2.3.1.0), encoded by fabF [PGN_RS08105] and PGN_RS00875.
- NADPH + H+ + 11-methyl-3-oxo-dodecanoyl-ACP ⇌ NADP + 11-methyl-3-hydroxy-dodecanoyl-ACP in the cytosol. 11-methyl-3-oxo-dodecanoyl-ACP:NADP+ oxidoreductase (EC 1.1.1.0), encoded by fabG [PGN_RS06555].
- 11-methyl-3-hydroxy-dodecanoyl-ACP → H2O + 11-methyl-trans-dodec-2-enoyl-ACP in the cytosol. 11-methyl-3-hydroxy-dodecanoyl-ACP hydro-lyase (EC 4.2.1.0), no gene assigned.
- NADH + H+ + 11-methyl-trans-dodec-2-enoyl-ACP → NAD + 11-methyl-dodecanoyl-ACP in the cytosol. 11-methyl-trans-dodec-2-enoyl-ACP:NAD+ oxidoreductase (A-specific) (EC 1.3.1.0), no gene assigned.
- Malonyl-acyl-carrierprotein- + 11-methyl-dodecanoyl-ACP → CO2 + ACP + 13-methyl-3-oxo-tetra-decanoyl-ACP in the cytosol. 11-methyl-dodecanoyl-ACP:malonyl-[acyl-carrier-protein] C-acyltransferase (decarboxylating) (EC 2.3.1.0), encoded by fabF [PGN_RS08105] and PGN_RS00875.
- NADPH + H+ + 13-methyl-3-oxo-tetra-decanoyl-ACP ⇌ NADP + 13-methyl-3-hydroxy-tetra-decanoyl-ACP in the cytosol. 13-methyl-3-oxo-tetra-decanoyl-ACP:NADP+ oxidoreductase (EC 1.1.1.0), encoded by fabG [PGN_RS06555].
- 13-methyl-3-hydroxy-tetra-decanoyl-ACP → H2O + 13-methyl-trans-tetra-dec-2-enoyl-ACP in the cytosol. 13-methyl-3-hydroxy-tetra-decanoyl-ACP hydro-lyase (EC 4.2.1.0), no gene assigned.
- NADH + H+ + 13-methyl-trans-tetra-dec-2-enoyl-ACP → NAD + 13-methyl-tetra-decanoyl-ACP in the cytosol. 13-methyl-trans-tetra-dec-2-enoyl-ACP:NAD+ oxidoreductase (A-specific) (EC 1.3.1.0), no gene assigned.
- Malonyl-acyl-carrierprotein- + 13-methyl-tetra-decanoyl-ACP → CO2 + ACP + 15-methyl-3-oxo-hexa-decanoyl-ACP in the cytosol. 13-methyl-tetra-decanoyl-ACP:malonyl-[acyl-carrier-protein] C-acyltransferase (decarboxylating) (EC 2.3.1.0), encoded by fabF [PGN_RS08105] and PGN_RS00875.
- NADPH + H+ + 15-methyl-3-oxo-hexa-decanoyl-ACP ⇌ NADP + 15-methyl-3-hydroxy-hexa-decanoyl-ACP in the cytosol. 15-methyl-3-oxo-hexa-decanoyl-ACP:NADP+ oxidoreductase (EC 1.1.1.0), encoded by fabG [PGN_RS06555].
- 15-methyl-3-hydroxy-hexa-decanoyl-ACP → H2O + 15-methyl-trans-hexa-dec-2-enoyl-ACP in the cytosol. 15-methyl-3-hydroxy-hexa-decanoyl-ACP hydro-lyase (EC 4.2.1.0), no gene assigned.
- NADPH + H+ + 15-methyl-trans-hexa-dec-2-enoyl-ACP → NADP + 15-methyl-hexa-decanoyl-ACP in the cytosol. 15-methyl-trans-hexa-dec-2-enoyl-ACP:NADP+ oxidoreductase (A-specific) (EC 1.3.1.0), no gene assigned.
- NADPH + H+ + 4-methyl-3-oxo-pentanoyl-ACP ⇌ NADP + 4-methyl-3-hydroxy-pentanoyl-ACP in the cytosol. 4-methyl-3-oxo-pentanoyl-ACP:NADP+ oxidoreductase (EC 1.1.1.0), encoded by fabG [PGN_RS06555].
- NADPH + H+ + 4-methyl-3-oxo-hexanoyl-ACP ⇌ NADP + 4-methyl-3-hydroxy-hexanoyl-ACP in the cytosol. 4-methyl-3-oxo-hexanoyl-ACP:NADP+ oxidoreductase (EC 1.1.1.0), encoded by fabG [PGN_RS06555].
- 4-methyl-3-hydroxy-hexanoyl-ACP → H2O + 4-methyl-trans-hex-2-enoyl-ACP in the cytosol. 4-methyl-3-hydroxy-hexanoyl-ACP hydro-lyase (EC 4.2.1.0), no gene assigned.
- NADPH + H+ + 4-methyl-trans-hex-2-enoyl-ACP → NADP + 4-methyl-hexanoyl-ACP in the cytosol. 4-methyl-trans-hex-2-enoyl-ACP:NADP+ oxidoreductase (A-specific) (EC 1.3.1.0), no gene assigned.
- Malonyl-acyl-carrierprotein- + 4-methyl-hexanoyl-ACP → CO2 + ACP + 6-methyl-3-oxo-octanoyl-ACP in the cytosol. 4-methyl-hexanoyl-ACP:malonyl-[acyl-carrier-protein] C-acyltransferase (decarboxylating) (EC 2.3.1.0), encoded by fabF [PGN_RS08105] and PGN_RS00875.
- NADPH + H+ + 6-methyl-3-oxo-octanoyl-ACP ⇌ NADP + 6-methyl-3-hydroxy-octanoyl-ACP in the cytosol. 6-methyl-3-oxo-octanoyl-ACP:NADP+ oxidoreductase (EC 1.1.1.0), encoded by fabG [PGN_RS06555].
- 6-methyl-3-hydroxy-octanoyl-ACP → H2O + 6-methyl-trans-oct-2-enoyl-ACP in the cytosol. 6-methyl-3-hydroxy-octanoyl-ACP hydro-lyase (EC 4.2.1.0), no gene assigned.
- NADPH + H+ + 6-methyl-trans-oct-2-enoyl-ACP → NADP + 6-methyl-octanoyl-ACP in the cytosol. 6-methyl-trans-oct-2-enoyl-ACP:NADP+ oxidoreductase (A-specific) (EC 1.3.1.0), no gene assigned.
- Malonyl-acyl-carrierprotein- + 6-methyl-octanoyl-ACP → CO2 + ACP + 8-methyl-3-oxo-decanoyl-ACP in the cytosol. 6-methyl-octanoyl-ACP:malonyl-[acyl-carrier-protein] C-acyltransferase (decarboxylating) (EC 2.3.1.0), encoded by fabF [PGN_RS08105] and PGN_RS00875.
- NADPH + H+ + 8-methyl-3-oxo-decanoyl-ACP ⇌ NADP + 8-methyl-3-hydroxy-decanoyl-ACP in the cytosol. 8-methyl-3-oxo-decanoyl-ACP:NADP+ oxidoreductase (EC 1.1.1.0), encoded by fabG [PGN_RS06555].
- 8-methyl-3-hydroxy-decanoyl-ACP → H2O + 8-methyl-trans-dec-2-enoyl-ACP in the cytosol. 8-methyl-3-hydroxy-decanoyl-ACP hydro-lyase (EC 4.2.1.0), no gene assigned.
- NADH + H+ + 8-methyl-trans-dec-2-enoyl-ACP → NAD + 8-methyl-decanoyl-ACP in the cytosol. 8-methyl-trans-dec-2-enoyl-ACP:NAD+ oxidoreductase (A-specific) (EC 1.3.1.0), no gene assigned.
- Malonyl-acyl-carrierprotein- + 8-methyl-decanoyl-ACP → CO2 + ACP + 10-methyl-3-oxo-dodecanoyl-ACP in the cytosol. 8-methyl-decanoyl-ACP:malonyl-[acyl-carrier-protein] C-acyltransferase (decarboxylating) (EC 2.3.1.0), encoded by fabF [PGN_RS08105] and PGN_RS00875.
- NADPH + H+ + 10-methyl-3-oxo-dodecanoyl-ACP ⇌ NADP + 10-methyl-3-hydroxy-dodecanoyl-ACP in the cytosol. 10-methyl-3-oxo-dodecanoyl-ACP:NADP+ oxidoreductase (EC 1.1.1.0), encoded by fabG [PGN_RS06555].